ROS detoxification in Staphylococcus aureus subsp aureus IS 3
Subsystem of AGORA2 Staphylococcus aureus subsp aureus IS 3, a genome-scale metabolic model of Staphylococcus aureus subsp aureus IS 3, version 2.01. It holds 3 reactions and 8 genes.

1. Superoxide Dismutase, EC 1.15.1.1
   2 H+ + 2 superoxide -> Hydrogen peroxide + O2  (cytosol)
   Genes: (IS3_RS14810 or IS3_RS17435) or (IS3_RS14810 or IS3_RS17435)
   KEGG R00275; MetaNetX MNXR104498

2. hydrogen peroxide reductase (thioredoxin), EC 1.11.1.7
   Hydrogen peroxide + Reduced thioredoxin -> 2 H2O + Oxidized thioredoxin  (cytosol)
   Genes: IS3_RS18215 or IS3_RS18250 or IS3_RS04350 or IS3_RS10220 or IS3_RS16530
   MetaNetX MNXR84323

3. Hydrogen-Peroxide:Hydrogen-Peroxide Oxidoreductase Ec:1.11.1.6
   2 Hydrogen peroxide -> 2 H2O + O2  (cytosol)
   Genes: IS3_RS05585
   MetaNetX MNXR1045

Genes: IS3_RS14810, IS3_RS17435, IS3_RS18215, IS3_RS18250, IS3_RS04350, IS3_RS10220, IS3_RS16530, IS3_RS05585